A KEGG organism pathway
Organism: Chlamydia muridarum Nigg3 (Prokaryotes > Bacteria > Chlamydiota > Chlamydia)
Projected from a reference pathway through KEGG orthologs, so not all of it need apply to this organism.

## Reactions
- L-Glutamine => D-Glucosamine 6-phosphate. L-Glutamine + D-Fructose 6-phosphate <=> L-Glutamate + D-Glucosamine 6-phosphate (R00768, EC 2.6.1.16). Catalysed by glutamine---fructose-6-phosphate transaminase (isomerizing): DNC_01025.
- L-Aspartate <=> Oxaloacetate. L-Aspartate + 2-Oxoglutarate <=> Oxaloacetate + L-Glutamate (R00355, EC 2.6.1.1). Catalysed by aspartate aminotransferase: DNC_00030.

This pathway is Alanine, aspartate and glutamate metabolism - Chlamydia muridarum Nigg3.
KEGG pathway cmx00250
Class: Metabolism > Amino acid metabolism
